Valine, leucine, and isoleucine metabolism in Erysipelotrichaceae nov ERR1022369
Subsystem of AGORA2 Erysipelotrichaceae nov ERR1022369, a genome-scale metabolic model of Erysipelotrichaceae nov ERR1022369, version 2.01. It holds 23 reactions and 16 genes.

- (R)-2,3-Dihydroxy-3-methylpentanoate + Nicotinamide adenine dinucleotide phosphate <=> (R)-3-Hydroxy-3-methyl-2-oxopentanoate + proton + Nicotinamide adenine dinucleotide phosphate - reduced in the cytosol. (R)-2,3-Dihydroxy-3-methylpentanoate:NADP+ oxidoreductase (EC 1.1.1.86), encoded by ERR1022369.contigs.RAST.CDS.300. MetaNetX MNXR83171.
- (S)-2-Aceto-2-hydroxybutanoate <=> (R)-3-Hydroxy-3-methyl-2-oxopentanoate in the cytosol. (S)-2-Aceto-2-hydroxybutanoate isomerase (EC 1.1.1.86, 5.4.99.3), encoded by ERR1022369.contigs.RAST.CDS.300. MetaNetX MNXR76597.
- 2 isobutyryl-CoA(4-) + O2 => 2 2-Methylprop-2-enoyl-CoA + 2 Water in the cytosol. acyl-CoA dehydrogenase (Isobutiryl-CoA) (EC 1.3.8.1), encoded by ERR1022369.contigs.RAST.CDS.1375 or ERR1022369.contigs.RAST.CDS.2532. MetaNetX MNXR428.
- (R)-2,3-Dihydroxy-3-methylbutanoate => 3-methyl-2-oxobutanoate + Water in the cytosol. dihydroxy-acid dehydratase (2,3-dihydroxy-3-methylbutanoate) (EC 4.2.1.9), encoded by ERR1022369.contigs.RAST.CDS.299. MetaNetX MNXR68691.
- 3-Carboxy-3-hydroxy-4-methylpentanoate + Coenzyme A + proton <=> 3-methyl-2-oxobutanoate + Acetyl-CoA + Water in the cytosol. 3-methyl-2-oxobutanoate synthase (EC 2.3.3.13, 4.1.3.12), encoded by ERR1022369.contigs.RAST.CDS.268. MetaNetX MNXR3135.
- 2-Oxoglutarate + L-valine <=> 3-methyl-2-oxobutanoate + L-glutamate in the cytosol. Valine Transaminase (EC 2.6.1.42, 2.6.1.6), encoded by ERR1022369.contigs.RAST.CDS.3914. KEGG R01214; MetaNetX MNXR96230.
- 2-Oxoglutarate + L-isoleucine <=> 3-methyl-2-oxopentanoate + L-glutamate in the cytosol. Isoleucine Transaminase (EC 2.6.1.42), encoded by ERR1022369.contigs.RAST.CDS.3914. Rhea 24804; KEGG R02199; MetaNetX MNXR96228.
- 3-methyl-2-oxopentanoate + Coenzyme A + Nicotinamide adenine dinucleotide => 2-methylbutanoyl-CoA(4-) + Carbon dioxide + Nicotinamide adenine dinucleotide - reduced in the cytosol. 2-oxoisovalerate dehydrogenase (acylating; 3-methyl-2-oxopentanoate) (EC 1.2.1.25), no gene assigned. MetaNetX MNXR79602.
- 2 2-methylbutanoyl-CoA(4-) + O2 => 2 2-methylcrotonoyl-CoA(4-) + 2 Water in the cytosol. (S)-2-methylbutanoyl-CoA:oxygen 2,3-oxidoreductase (EC 1.3.8.1), encoded by ERR1022369.contigs.RAST.CDS.2532 or ERR1022369.contigs.RAST.CDS.1375. MetaNetX MNXR79601.
- 2-Oxoglutarate + L-leucine <=> 4-methyl-2-oxopentanoate + L-glutamate in the cytosol. Leucine Transaminase (EC 2.6.1.42, 2.6.1.6, 2.6.1.67), encoded by ERR1022369.contigs.RAST.CDS.3914. Rhea 18324; KEGG R01090; MetaNetX MNXR96229.
- 4-methyl-2-oxopentanoate + Coenzyme A + Nicotinamide adenine dinucleotide <=> Carbon dioxide + Isovaleryl-CoA + Nicotinamide adenine dinucleotide - reduced in the cytosol. 2-oxoisovalerate dehydrogenase (acylating; 4-methyl-2-oxopentaoate) (EC 1.2.1.25), no gene assigned. MetaNetX MNXR3955.
- (R)-2,3-Dihydroxy-3-methylpentanoate => 3-methyl-2-oxopentanoate + Water in the cytosol. Dihydroxy-acid dehydratase (2,3-dihydroxy-3-methylpentanoate) (EC 4.2.1.9), encoded by ERR1022369.contigs.RAST.CDS.299. MetaNetX MNXR79704.
- 3-hydroxy-2-methylpropanoate + Nicotinamide adenine dinucleotide => 2-methyl-3-oxopropanoate + proton + Nicotinamide adenine dinucleotide - reduced in the cytosol. 3 hydroxyisobutyrate dehydrogenase (EC 1.1.1.31), encoded by ERR1022369.contigs.RAST.CDS.1372. MetaNetX MNXR2960.
- 3-Carboxy-2-hydroxy-4-methylpentanoate + Nicotinamide adenine dinucleotide <=> 3-Carboxy-4-methyl-2-oxopentanoate + proton + Nicotinamide adenine dinucleotide - reduced in the cytosol. 3-isopropylmalate dehydrogenase (EC 1.1.1.85), encoded by ERR1022369.contigs.RAST.CDS.265. MetaNetX MNXR3132.
- 3-Carboxy-2-hydroxy-4-methylpentanoate <=> 2-Isopropylmaleate + Water in the cytosol. 3-isopropylmalate dehydratase (EC 4.2.1.33), encoded by ERR1022369.contigs.RAST.CDS.266 or ERR1022369.contigs.RAST.CDS.267 or (ERR1022369.contigs.RAST.CDS.267 and ERR1022369.contigs.RAST.CDS.266). MetaNetX MNXR3134.
- 2-Isopropylmaleate + Water <=> 3-Carboxy-3-hydroxy-4-methylpentanoate in the cytosol. 2-isopropylmalate hydratase (EC 4.2.1.33), encoded by ERR1022369.contigs.RAST.CDS.266 or ERR1022369.contigs.RAST.CDS.267 or (ERR1022369.contigs.RAST.CDS.267 and ERR1022369.contigs.RAST.CDS.266). MetaNetX MNXR3133.
- (R)-2,3-Dihydroxy-3-methylbutanoate + Nicotinamide adenine dinucleotide phosphate <=> (S)-2-Acetolactate + proton + Nicotinamide adenine dinucleotide phosphate - reduced in the cytosol. ketol-acid reductoisomerase (2,3-dihydroxy-3-methylbutanoate) (EC 1.1.1.86), encoded by ERR1022369.contigs.RAST.CDS.300. MetaNetX MNXR69294.
- (S)-2-Acetolactate + Thiamine diphosphate <=> Hydroxy ethyl Thiamin diphosphate + Pyruvate in the cytosol. 2-Acetolactate pyruvate-lyase (carboxylating) (EC 2.2.1.6), encoded by (ERR1022369.contigs.RAST.CDS.302 or ERR1022369.contigs.RAST.CDS.2777) and (ERR1022369.contigs.RAST.CDS.301 or ERR1022369.contigs.RAST.CDS.2778). MetaNetX MNXR70454.
- 2-Oxobutanoate + Hydroxy ethyl Thiamin diphosphate <=> (S)-2-Aceto-2-hydroxybutanoate + Thiamine diphosphate in the cytosol. (S)-2-Aceto-2-hydroxybutanoate pyruvate-lyase (carboxylating) (EC 2.2.1.6), encoded by (ERR1022369.contigs.RAST.CDS.302 or ERR1022369.contigs.RAST.CDS.2777) and (ERR1022369.contigs.RAST.CDS.301 or ERR1022369.contigs.RAST.CDS.2778). MetaNetX MNXR79679.
- proton + Pyruvate + Thiamine diphosphate => Carbon dioxide + Hydroxy ethyl Thiamin diphosphate in the cytosol. pyruvatethiamin diphosphate acetaldehydetransferase (EC 2.2.1.6), encoded by (ERR1022369.contigs.RAST.CDS.2778 or ERR1022369.contigs.RAST.CDS.301) and (ERR1022369.contigs.RAST.CDS.2777 or ERR1022369.contigs.RAST.CDS.302). MetaNetX MNXR73600.
- (S)-2-Acetolactate <=> 2-Oxo-3-hydroxyisovalerate in the cytosol. (S)-2-Acetolactate isomerase (EC 5.4.99.3, 1.1.1.86), encoded by ERR1022369.contigs.RAST.CDS.300. MetaNetX MNXR74397.
- (R)-2,3-Dihydroxy-3-methylbutanoate + Nicotinamide adenine dinucleotide phosphate <=> 2-Oxo-3-hydroxyisovalerate + proton + Nicotinamide adenine dinucleotide phosphate - reduced in the cytosol. ketol-acid reductoisomerase (2,3-dihydroxy-3-methylbutanoate) (EC 1.1.1.86), encoded by ERR1022369.contigs.RAST.CDS.300. MetaNetX MNXR74267.
- 2-methylacetoacetyl-CoA(4-) + Coenzyme A => Acetyl-CoA + Propanoyl-CoA in the cytosol. 2-Methylacetyl-CoA thiolase (EC 2.3.1.16), encoded by ERR1022369.contigs.RAST.CDS.1376 or ERR1022369.contigs.RAST.CDS.1377. MetaNetX MNXR342.

Genes: ERR1022369.contigs.RAST.CDS.300, ERR1022369.contigs.RAST.CDS.268, ERR1022369.contigs.RAST.CDS.302, ERR1022369.contigs.RAST.CDS.2777, ERR1022369.contigs.RAST.CDS.301, ERR1022369.contigs.RAST.CDS.2778, ERR1022369.contigs.RAST.CDS.2532, ERR1022369.contigs.RAST.CDS.1375, ERR1022369.contigs.RAST.CDS.299, ERR1022369.contigs.RAST.CDS.1372, ERR1022369.contigs.RAST.CDS.3914, ERR1022369.contigs.RAST.CDS.265, ERR1022369.contigs.RAST.CDS.266, ERR1022369.contigs.RAST.CDS.267, ERR1022369.contigs.RAST.CDS.1376, ERR1022369.contigs.RAST.CDS.1377